mbry_add_from_modelseed.xml_model (xinlia/BuildGEM): Histidine metabolism
Organism: an organism or community that the file does not name
11 reactions.
The model file names no subsystems; reactions are grouped by the subsystem or pathway that their identifiers have in BiGG, VMH, KEGG or MetaCyc, so a group may be only a fragment of its pathway.

1. Imidazole acetaldehyde:NAD+ oxidoreductase, EC 1.2.1.3
   Imidazole acetaldehyde + H2O + NAD -> 4-Imidazoleacetate + NADH + 2 H+  (cytosol)

2. N-Methylhistamine:oxygen oxidoreductase (deaminating) (copper-containing), EC 1.4.3.4
   3-Methylhistamine + H2O + O2 -> Methylimidazoleacetaldehyde + NH3 + H2O2  (cytosol)

3. 1-(5-phospho-D-ribosyl)-ATP:diphosphate phospho-alpha-D-ribosyl-transferase, EC 2.4.2.17
   Phosphoribosyl-ATP + PPi + H+ <-> ATP + PRPP  (cytosol)

4. L-Histidinol:NAD+ oxidoreductase, EC 1.1.1.23
   L-Histidinol + NAD -> NADH + H+ + L-Histidinal  (cytosol)

5. L-Histidinal:NAD+ oxidoreductase, EC 1.1.1.23
   L-Histidinal + H2O + NAD -> L-Histidine + NADH + 2 H+  (cytosol)

6. 5-Amino-2-oxopentanoate:2-oxoglutarate aminotransferase, EC 2.6.1.9
   L-histidinol-phosphate + 2-Oxoglutarate <-> imidazole acetol-phosphate + L-Glutamate  (cytosol)

7. Imidazole-glycerol-3-phosphate synthase, EC 4.3.2.10, 4.1.3.-, 2.4.2.-
   L-Glutamate + H+ + D-erythro-imidazol-glycerol-phosphate + AICAR -> L-Glutamine + phosphoribulosylformimino-AICAR-phosphate  (cytosol)

8. D-erythro-1-(Imidazol-4-yl)glycerol 3-phosphate hydro-lyase, EC 4.2.1.19
   D-erythro-imidazol-glycerol-phosphate -> H2O + imidazole acetol-phosphate  (cytosol)

9. Phosphoribosyl-ATP pyrophosphohydrolase, EC 3.6.1.31
   H2O + Phosphoribosyl-ATP -> PPi + 2 H+ + Phosphoribosyl-AMP  (cytosol)

10. 1-(5-phospho-D-ribosyl)-AMP 1,6-hydrolase, EC 3.5.4.19
   Phosphoribosyl-AMP + H2O -> phosphoribosylformiminoaicar-phosphate  (cytosol)

11. N-(5'-Phospho-D-ribosylformimino)-5-amino-1- (5''-phospho-D-ribosyl)-4-imidazolecarboxamide ketol-isomerase, EC 5.3.1.16
   phosphoribosylformiminoaicar-phosphate -> phosphoribulosylformimino-AICAR-phosphate  (cytosol)